AGORA2 Streptococcus pneumoniae GA49447: Vitamin B6 metabolism
Organism: Streptococcus pneumoniae GA49447
3 reactions and 4 genes.

- H2O + O-Phospho-4-hydroxy-L-threonine -> 4-Hydroxy-L-threonine + phosphate in the cytosol. 4-Hydroxy-L-threonine synthase (EC 4.2.3.1), encoded by SPAR113_RS13700.
- Glyceraldehyde 3-phosphate + L-glutamine + D-ribulose 5-phosphate(2-) -> L-glutamate + 3 H2O + H+ + phosphate + Pyridoxal 5-phosphate in the cytosol. Pyridoxine biosynthesis glutamine amidotransferase (EC 2.4.2.-), encoded by SPAR113_RS10600 or SPAR113_RS10605.
- ATP + Pyridoxal -> ADP + H+ + Pyridoxal 5-phosphate in the cytosol. Pyridoxal Kinase (EC 2.7.1.35), encoded by 760854.3.1596_12.peg.